Organism: Mus musculus
Category: Metabolic
Propagated by homology from PW037748

Summary:
A triglyceride (TG, triacylglycerol, TAG, or triacylglyceride) is an ester derived from glycerol and three fatty acids. Triglycerides are the main constituents of body fat in humans and other animals, as well as vegetable fat. They are also present in the blood to enable the bidirectional transference of adipose fat and blood glucose from the liver, and are a major component of human skin oils. (Wikipedia) De novo biosynthesis of triglycerides is also known as the phosphatidic acid pathway, and it is mainly associated with the liver and adipose tissue. All membrane-localized enzymes are coloured dark green in the image. First, dihydroxyacetone phosphate (or glycerone phosphate) from glycolysis is used by the cytosolic enzyme glycerol-3-phosphate dehydrogenase [NAD(+)] to synthesize sn-glycerol 3-phosphate. Second, the mitochondrial outer membrane enzyme glycerol-3-phosphate acyltransferase esterifies an acyl-group to the sn-1 position of sn-glycerol 3-phosphate to form 1-acyl-sn-glycerol 3-phosphate (lysophosphatidic acid or LPA). The next three steps are localized to the endoplasmic reticulum membrane. The enzyme 1-acyl-sn-glycerol-3-phosphate acyltransferase converts LPA into phosphatidic acid (1,2-diacyl-sn-glycerol 3-phosphate) by esterifying an acyl-group to the sn-2 position of the glycerol backbone. Next, magnesium-dependent phosphatidate phosphatase catalyzes the conversion of phosphatidic acid into diacylglycerol. Last, the enzyme diacylglycerol O-acyltransferase synthesizes triacylglycerol from diacylglycerol and a fatty acyl-CoA.

Reactions among these elements:
1. Dihydroxyacetone phosphate + NADH => Glycerol 3-phosphate + NAD; enzyme: Glycerol-3-phosphate dehydrogenase [NAD(+)], cytoplasmic (Gpd1)
2. Erucoyl-CoA + Glycerol 3-phosphate => Coenzyme A + LysoPA(22:1(13Z)/0:0); enzyme: Glycerol-3-phosphate acyltransferase (Gpam)
3. LysoPA(22:1(13Z)/0:0) + γ-Linolenoyl-CoA => Coenzyme A + PA(22:1(13Z)/18:3(6Z,9Z,12Z)); enzyme: 1-Acyl-sn-glycerol-3-phosphate acyltransferase
4. PA(22:1(13Z)/18:3(6Z,9Z,12Z)) + Water => DG(22:1(13Z)/18:3(6Z,9Z,12Z)/0:0) + Phosphate; enzyme: Phosphatidate phosphatase
5. DG(22:1(13Z)/18:3(6Z,9Z,12Z)/0:0) + Dihomo-γ-Linolenoyl-CoA => TG(22:1(13Z)/18:3(6Z,9Z,12Z)/20:3(8Z,11Z,14Z)) + Coenzyme A; enzyme: Diacylglycerol O-acyltransferase

Proteins:
Glycerol-3-phosphate dehydrogenase [NAD(+)], cytoplasmic (Gpd1, P13707); Glycerol-3-phosphate dehydrogenase [NAD(+)], cytoplasmic (Gpd1, Q5DTS5); Glycerol-3-phosphate acyltransferase; 1-acyl-sn-glycerol-3-phosphate acyltransferase

Genes in the diagram:
Gpam, Agpat1, Lpin1, Dgat1

Metabolites:
Coenzyme A; DG(22:1(13Z)/18:3(6Z,9Z,12Z)/0:0); Dihomo-γ-Linolenoyl-CoA; Dihydroxyacetone phosphate; Erucoyl-CoA; Glycerol 3-phosphate; Hydrogen Ion; LysoPA(22:1(13Z)/0:0); NAD; NADH; PA(22:1(13Z)/18:3(6Z,9Z,12Z)); Phosphate; TG(22:1(13Z)/18:3(6Z,9Z,12Z)/20:3(8Z,11Z,14Z)); Water; γ-Linolenoyl-CoA

Pathway: De Novo Triacylglycerol Biosynthesis TG(22:1(13Z)/18:3(6Z,9Z,12Z)/20:3(8Z,11Z,14Z)) (PW144227)